One subsystem of AUG15_reduced_model_CF_ZeLa_P2_Bio146 (LewisLabUCSD/iCHO3K), a genome-scale metabolic model of an organism or community that the file does not name: 5 reactions and 5 genes.

1. GlcN-acylPI mannosyltransferase, endoplasmic reticulum
   dolichyl phosphate d-mannose + glucosaminyl-acylphosphatidylinositol → H+ + dolichyl phosphate(2-) + mannosyl-glucosaminyl-acylphosphatidylinositiol (h2)  (endoplasmic reticulum)
   Genes: Pigm and Pigx

2. H2 mannosyltransferase, endoplasmic reticulum
   dolichyl phosphate d-mannose + mannosyl-glucosaminyl-acylphosphatidylinositiol (h2) → H+ + dolichyl phosphate(2-) + dimannosyl-glucosaminyl-acylphosphatidylinositol (h3)  (endoplasmic reticulum)
   Genes: Pigv

3. H3 mannosyltransferase, endoplasmic reticulum
   dolichyl phosphate d-mannose + dimannosyl-glucosaminyl-acylphosphatidylinositol (h3) → H+ + dolichyl phosphate(2-) + trimannosyl-glucosaminyl-acylphosphatidylinositol (h4)  (endoplasmic reticulum)
   Genes: Pigb

4. H5 mannosyltransferase, endoplasmic reticulum
   dolichyl phosphate d-mannose + phosphoethanolaminyl-mannosyl-glucosylaminyl-acylphosphatidylinositol (h5) → H+ + dolichyl phosphate(2-) + (mannosyl),(phosphoethanolaminyl)-mannosyl-glucosylaminyl-acylphosphatidylinositol (b)  (endoplasmic reticulum)
   Genes: Pigv

5. B mannosyltransferase, endoplasmic reticulum
   dolichyl phosphate d-mannose + (mannosyl),(phosphoethanolaminyl)-mannosyl-glucosylaminyl-acylphosphatidylinositol (b) → H+ + dolichyl phosphate(2-) + (dimannosyl),(phosphoethanolaminyl)-mannosyl-glucosylaminyl-acylphosphatidylinositol (h6)  (endoplasmic reticulum)
   Genes: Pigb or Alg3

Genes: Pigb, Alg3, Pigm, Pigx, Pigv

Subsystem: GLYCOSYLPHOSPHATIDYLINOSITOL-ANCHOR BIOSYNTHESIS